Inositol phosphate metabolism in Streptococcus pneumoniae SP195
Subsystem of AGORA2 Streptococcus pneumoniae SP195, a genome-scale metabolic model of Streptococcus pneumoniae SP195, version 2.01. It holds 3 reactions and 1 gene.

reaction | equation | compartment | EC | gene rule | PMID
Myo-Inositol 1-Phosphatase | H2O + 1D-myo-inositol 1-phosphate(2-) => myo-inositol + phosphate | cytosol | 3.1.3.25 | SP195_RS10975 | -
Myo-Inositol 3-Phosphatase | H2O + 1D-myo-inositol 3-phosphate(2-) => myo-inositol + phosphate | cytosol | 3.1.3.25 | SP195_RS10975 | -
Myo-Inositol 4-Phosphatase | H2O + 1D-myo-inositol 4-phosphate(2-) => myo-inositol + phosphate | cytosol | 3.1.3.25 | SP195_RS10975 | -